Nucleotide metabolism - Pseudomonas mucidolens
KEGG pathway pmud01232
Organism: Pseudomonas mucidolens (Prokaryotes > Bacteria > other Gammaproteobacteria > Pseudomonas)
Genes are placed on KEGG's reference pathway by orthology. The organism may not use every step.
Class: Pathway map

Deoxyribonucleotide biosynthesis, ADP/GDP/CDP/UDP => dATP/dGTP/dCTP/dUTP (module M00053, complete in this genome):
Step 1: ADP => dADP. dADP + Thioredoxin disulfide + H2O <=> Thioredoxin + ADP (R02017, EC 1.17.4.1). Catalysed by ribonucleoside-diphosphate reductase alpha chain: nrdA (NCTC8068_03896); ribonucleoside-diphosphate reductase beta chain: nrdB_1 (NCTC8068_02720), nrdB_2 (NCTC8068_03967).
Step 2: dADP <=> dATP. ATP + dADP <=> ADP + dATP (R01137, EC 2.7.4.6). Catalysed by nucleoside-diphosphate kinase: ndk (NCTC8068_01060).
Step 3: New starting compound: GDP => dGDP. dGDP + Thioredoxin disulfide + H2O <=> GDP + Thioredoxin (R02019, EC 1.17.4.1). Catalysed by ribonucleoside-diphosphate reductase alpha chain: nrdA; ribonucleoside-diphosphate reductase beta chain: nrdB_1, nrdB_2.
Step 4: dGDP <=> dGTP. ATP + dGDP <=> ADP + dGTP (R01857, EC 2.7.4.6). Catalysed by nucleoside-diphosphate kinase: ndk.
Step 5: New starting compound: CDP => dCDP. dCDP + Thioredoxin disulfide + H2O <=> Thioredoxin + CDP (R02024, EC 1.17.4.1). Catalysed by ribonucleoside-diphosphate reductase alpha chain: nrdA; ribonucleoside-diphosphate reductase beta chain: nrdB_1, nrdB_2.
Step 6: dCDP <=> dCTP. ATP + dCDP <=> ADP + dCTP (R02326, EC 2.7.4.6). Catalysed by nucleoside-diphosphate kinase: ndk.
Step 7: New starting compound: UDP <=> dUDP. dUDP + Thioredoxin disulfide + H2O <=> Thioredoxin + UDP (R02018, EC 1.17.4.1). Catalysed by ribonucleoside-diphosphate reductase alpha chain: nrdA; ribonucleoside-diphosphate reductase beta chain: nrdB_1, nrdB_2.
Step 8: dUDP <=> dUTP. ATP + dUDP <=> ADP + dUTP (R02331, EC 2.7.4.6). Catalysed by nucleoside-diphosphate kinase: ndk.

Pyrimidine deoxyribonucleotide biosynthesis, UDP => dTTP (module M00938, complete in this genome):
Step 1: UDP <=> dUDP. Reaction R02018 (nrdA, nrdB_1, nrdB_2), as in step 7 of module M00053.
Step 2: dUDP <=> dUTP. Reaction R02331 (ndk), as in step 8 of module M00053.
Step 3: dUTP => dUMP. dUTP + H2O <=> dUMP + Diphosphate (R02100, EC 3.6.1.23). Catalysed by dUTP diphosphatase: dut (NCTC8068_05261).
Step 4: dUMP => dTMP. dUMP + 5,10-Methylenetetrahydrofolate <=> Dihydrofolate + dTMP (R02101, EC 2.1.1.45). Catalysed by thymidylate synthase: thyA (NCTC8068_05107).
Step 5: dTMP => dTDP. ATP + dTMP <=> ADP + dTDP (R02094, EC 2.7.4.9). Catalysed by dTMP kinase: tmk (NCTC8068_01465).
Step 6: dTDP <=> dTTP. ATP + dTDP <=> ADP + dTTP (R02093, EC 2.7.4.6). Catalysed by nucleoside-diphosphate kinase: ndk.

Guanine ribonucleotide biosynthesis, IMP => GDP,GTP (module M00050, complete in this genome):
Step 1: IMP => Xanthosine 5'-phosphate. IMP + NAD+ + H2O <=> Xanthosine 5'-phosphate + NADH + H+ (R01130, EC 1.1.1.205). Catalysed by IMP dehydrogenase: guaB (NCTC8068_01078).
Step 2: Xanthosine 5'-phosphate => GMP. ATP + Xanthosine 5'-phosphate + Ammonia <=> AMP + Diphosphate + GMP (R01230, EC 6.3.5.2). Catalysed by GMP synthase (glutamine-hydrolysing): guaA_1 (NCTC8068_01079). Alternatively: ATP + Xanthosine 5'-phosphate + L-Glutamine + H2O <=> AMP + Diphosphate + GMP + L-Glutamate (R01231, EC 6.3.5.2). Catalysed by GMP synthase (glutamine-hydrolysing): guaA_1.
Step 3: GMP <=> GDP. ATP + GMP <=> ADP + GDP (R00332, EC 2.7.4.8). Catalysed by guanylate kinase: gmk (NCTC8068_05269).
Step 4: GDP <=> GTP. ATP + GDP <=> ADP + GTP (R00330, EC 2.7.4.6). Catalysed by nucleoside-diphosphate kinase: ndk.

Pyrimidine ribonucleotide biosynthesis, UMP => UDP/UTP,CDP/CTP (module M00052, complete in this genome):
Step 1: UMP <=> UDP. ATP + UMP <=> ADP + UDP (R00158, EC 2.7.4.22). Catalysed by uridylate kinase: pyrH (NCTC8068_01184).
Step 2: UDP <=> UTP. ATP + UDP <=> ADP + UTP (R00156, EC 2.7.4.6). Catalysed by nucleoside-diphosphate kinase: ndk.
Step 3: UTP => CTP. ATP + UTP + Ammonia <=> ADP + Orthophosphate + CTP (R00571, EC 6.3.4.2). Catalysed by CTP synthase: pyrG (NCTC8068_01201). Alternatively: ATP + UTP + L-Glutamine + H2O <=> ADP + Orthophosphate + CTP + L-Glutamate (R00573, EC 6.3.4.2). Catalysed by CTP synthase: pyrG.
Step 4: CTP <=> CDP. ATP + CDP <=> ADP + CTP (R00570, EC 2.7.4.6). Catalysed by nucleoside-diphosphate kinase: ndk.

Adenine ribonucleotide degradation, AMP => Urate (module M00958, complete in this genome):
Step 1: AMP => IMP. Reaction R00181. No gene is listed for this step.
Step 2: IMP => Inosine. IMP + H2O <=> Inosine + Orthophosphate (R01126, EC 3.1.3.5, 3.1.3.-). Catalysed by 5'-nucleotidase: NCTC8068_01820; 5'/3'-nucleotidase: surE (NCTC8068_01211); GMP/IMP 5'-nucleotidase: NCTC8068_00278.
Step 3: From the substrate of step 1: AMP => Adenosine. AMP + H2O <=> Adenosine + Orthophosphate (R00183, EC 3.1.3.5). Catalysed by 5'-nucleotidase: NCTC8068_01820; 5'/3'-nucleotidase: surE.
Step 4: Adenosine => Inosine. Adenosine + H2O <=> Inosine + Ammonia (R01560, EC 3.5.4.4). Catalysed by purine-nucleoside/S-methyl-5'-thioadenosine phosphorylase / adenosine deaminase: yfiH (NCTC8068_04520).
Step 5: Inosine <=> Hypoxanthine. Inosine + Orthophosphate <=> Hypoxanthine + alpha-D-Ribose 1-phosphate (R01863, EC 2.4.2.1). Catalysed by purine-nucleoside/S-methyl-5'-thioadenosine phosphorylase / adenosine deaminase: yfiH; purine/pyrimidine-nucleoside phosphorylase: NCTC8068_01870.
Step 6: Hypoxanthine => Xanthine. Hypoxanthine + NAD+ + H2O <=> Xanthine + NADH + H+ (R01768, EC 1.17.1.4). Catalysed by xanthine dehydrogenase YagR molybdenum-binding subunit: hcrA_2 (NCTC8068_04573); xanthine dehydrogenase YagS FAD-binding subunit: hcrB (NCTC8068_04574); xanthine dehydrogenase small subunit: xdhA (NCTC8068_01617); xanthine dehydrogenase large subunit: hcrA_1 (NCTC8068_01616); xanthine dehydrogenase YagT iron-sulfur-binding subunit: cutS (NCTC8068_04576).
Step 7: Xanthine => Urate. Xanthine + NAD+ + H2O <=> Urate + NADH + H+ (R02103, EC 1.17.1.4). Catalysed by xanthine dehydrogenase YagR molybdenum-binding subunit: hcrA_2; xanthine dehydrogenase YagS FAD-binding subunit: hcrB; xanthine dehydrogenase small subunit: xdhA; xanthine dehydrogenase large subunit: hcrA_1; xanthine dehydrogenase YagT iron-sulfur-binding subunit: cutS.

Adenine ribonucleotide biosynthesis, IMP => ADP,ATP (module M00049, complete in this genome):
Step 1: IMP => N6-(1,2-Dicarboxyethyl)-AMP. GTP + IMP + L-Aspartate <=> GDP + Orthophosphate + N6-(1,2-Dicarboxyethyl)-AMP (R01135, EC 6.3.4.4). Catalysed by adenylosuccinate synthase: purA (NCTC8068_00525).
Step 2: N6-(1,2-Dicarboxyethyl)-AMP => AMP. N6-(1,2-Dicarboxyethyl)-AMP <=> Fumarate + AMP (R01083, EC 4.3.2.2). Catalysed by adenylosuccinate lyase: purB (NCTC8068_03067).
Step 3: AMP <=> ADP. ATP + AMP <=> 2 ADP (R00127, EC 2.7.4.3). Catalysed by adenylate kinase: adk (NCTC8068_01153).
Step 4: ADP <=> ATP. ATP + NDP <=> ADP + Nucleoside triphosphate (R00331, EC 2.7.4.6). Catalysed by nucleoside-diphosphate kinase: ndk.

Guanine ribonucleotide degradation, GMP => Urate (module M00959, complete in this genome):
Step 1: GMP => Guanosine. GMP + H2O <=> Guanosine + Orthophosphate (R01227, EC 3.1.3.5, 3.1.3.-). Catalysed by 5'-nucleotidase: NCTC8068_01820; 5'/3'-nucleotidase: surE; GMP/IMP 5'-nucleotidase: NCTC8068_00278.
Step 2: Guanosine <=> Guanine. Guanosine + Orthophosphate <=> Guanine + alpha-D-Ribose 1-phosphate (R02147, EC 2.4.2.1). Catalysed by purine-nucleoside/S-methyl-5'-thioadenosine phosphorylase / adenosine deaminase: yfiH; purine/pyrimidine-nucleoside phosphorylase: NCTC8068_01870.
Step 3: Guanine => Xanthine. Guanine + H2O <=> Xanthine + Ammonia (R01676, EC 3.5.4.3). Catalysed by guanine deaminase: guaD (NCTC8068_01614).
Step 4: Xanthine => Urate. Reaction R02103 (hcrA_2, hcrB, xdhA, hcrA_1, cutS), as in step 7 of module M00958.

Further reactions:
* AMP => Adenine. AMP + H2O <=> Adenine + D-Ribose 5-phosphate (R00182, EC 3.2.2.4). Catalysed by AMP nucleosidase: amn (NCTC8068_04616); pyrimidine/purine-5'-nucleotide nucleosidase: ygdH_1 (NCTC8068_03522).
* Adenine <=> AMP. AMP + Diphosphate <=> Adenine + 5-Phospho-alpha-D-ribose 1-diphosphate (R00190, EC 2.4.2.7). Catalysed by adenine phosphoribosyltransferase: apt (NCTC8068_01635).
* Adenine => Hypoxanthine. Adenine + H2O <=> Hypoxanthine + Ammonia (R01244, EC 3.5.4.2). Catalysed by adenine deaminase: NCTC8068_00651.
* Hypoxanthine => IMP. IMP + Diphosphate <=> Hypoxanthine + 5-Phospho-alpha-D-ribose 1-diphosphate (R01132, EC 2.4.2.8). Catalysed by hypoxanthine phosphoribosyltransferase: hpt (NCTC8068_04404).
* dGTP => Deoxyguanosine. dGTP + H2O <=> Deoxyguanosine + Triphosphate (R01856, EC 3.1.5.1). Catalysed by dGTPase: dgt (NCTC8068_01851).
* dGMP => Deoxyguanosine. dGMP + H2O <=> Deoxyguanosine + Orthophosphate (R01968, EC 3.1.3.5). Catalysed by 5'-nucleotidase: NCTC8068_01820; 5'/3'-nucleotidase: surE.
* Guanine => GMP. GMP + Diphosphate <=> Guanine + 5-Phospho-alpha-D-ribose 1-diphosphate (R01229, EC 2.4.2.22, 2.4.2.8). Catalysed by hypoxanthine phosphoribosyltransferase: hpt; xanthine phosphoribosyltransferase: xpt (NCTC8068_05240).
* dGMP <=> dGDP. ATP + dGMP <=> ADP + dGDP (R02090, EC 2.7.4.8). Catalysed by guanylate kinase: gmk.
* CMP => Cytosine. CMP + H2O <=> Cytosine + D-Ribose 5-phosphate (R00510, EC 3.2.2.10). Catalysed by pyrimidine/purine-5'-nucleotide nucleosidase: ygdH_1.
* Cytosine => Uracil. Cytosine + H2O <=> Uracil + Ammonia (R00974, EC 3.5.4.1). Catalysed by cytosine/creatinine deaminase: codA (NCTC8068_03261).
* Uracil => UMP. UMP + Diphosphate <=> Uracil + 5-Phospho-alpha-D-ribose 1-diphosphate (R00966, EC 2.4.2.9). Catalysed by uracil phosphoribosyltransferase: upp (NCTC8068_04405); pyrimidine operon attenuation protein / uracil phosphoribosyltransferase: pyrR (NCTC8068_05055).
* UMP => Uridine. UMP + H2O <=> Uridine + Orthophosphate (R00963, EC 3.1.3.5). Catalysed by 5'-nucleotidase: NCTC8068_01820; 5'/3'-nucleotidase: surE.
* UMP => Uracil. UMP + H2O <=> Uracil + D-Ribose 5-phosphate (R12955, EC 3.2.2.10). Catalysed by pyrimidine/purine-5'-nucleotide nucleosidase: ygdH_1.
* Uridine <=> Uracil. Uridine + Orthophosphate <=> Uracil + alpha-D-Ribose 1-phosphate (R01876, EC 2.4.2.2). Catalysed by purine/pyrimidine-nucleoside phosphorylase: NCTC8068_01870.
* CMP => Cytidine. CMP + H2O <=> Cytidine + Orthophosphate (R00511, EC 3.1.3.5). Catalysed by 5'-nucleotidase: NCTC8068_01820; 5'/3'-nucleotidase: surE.
* CMP <=> CDP. ATP + CMP <=> ADP + CDP (R00512, EC 2.7.4.25). Catalysed by CMP/dCMP kinase: cmk (NCTC8068_01766).
* Cytidine <=> Cytosine. Cytidine + Orthophosphate <=> Cytosine + alpha-D-Ribose 1-phosphate (R02296, EC 2.4.2.2). Catalysed by purine/pyrimidine-nucleoside phosphorylase: NCTC8068_01870.
* dCTP => dCMP. dCTP + H2O <=> dCMP + Diphosphate (R01668, EC 3.6.1.12). Catalysed by dCTP diphosphatase: NCTC8068_00738.
* dUMP => dUDP. ATP + dUMP <=> ADP + dUDP (R02098, EC 2.7.4.9). Catalysed by dTMP kinase: tmk.
* dUMP => Deoxyuridine. dUMP + H2O <=> Deoxyuridine + Orthophosphate (R02102, EC 3.1.3.5). Catalysed by 5'-nucleotidase: NCTC8068_01820; 5'/3'-nucleotidase: surE.
* dCMP => Deoxycytidine. dCMP + H2O <=> Deoxycytidine + Orthophosphate (R01664, EC 3.1.3.5). Catalysed by 5'-nucleotidase: NCTC8068_01820; 5'/3'-nucleotidase: surE.
* dCMP <=> dCDP. ATP + dCMP <=> ADP + dCDP (R01665, EC 2.7.4.25). Catalysed by CMP/dCMP kinase: cmk.
* dCTP => dUTP. dCTP + H2O <=> dUTP + Ammonia (R02325, EC 3.5.4.13). Catalysed by dCTP deaminase: dcd (NCTC8068_01219).
* dTMP => Thymidine. dTMP + H2O <=> Thymidine + Orthophosphate (R01569, EC 3.1.3.5). Catalysed by 5'-nucleotidase: NCTC8068_01820; 5'/3'-nucleotidase: surE.
* dTMP => Thymine. dTMP + H2O <=> Thymine + 2-Deoxy-D-ribose 1-phosphate (R12956, EC 3.2.2.10). Catalysed by pyrimidine/purine-5'-nucleotide nucleosidase: ygdH_1.
* Thymidine <=> Thymine. Thymidine + Orthophosphate <=> Thymine + 2-Deoxy-D-ribose 1-phosphate (R01570, EC 2.4.2.2). Catalysed by purine/pyrimidine-nucleoside phosphorylase: NCTC8068_01870.
* dTTP => dTMP. dTTP + H2O <=> dTMP + Diphosphate (R11323, EC 3.6.1.9, 3.6.1.-). Catalysed by nucleoside triphosphate diphosphatase: mazG (NCTC8068_03863); nucleoside triphosphate pyrophosphatase: maf_2 (NCTC8068_04439).
* Adenosine <=> Adenine. Adenosine + Orthophosphate <=> Adenine + alpha-D-Ribose 1-phosphate (R01561, EC 2.4.2.1). Catalysed by purine-nucleoside/S-methyl-5'-thioadenosine phosphorylase / adenosine deaminase: yfiH; purine/pyrimidine-nucleoside phosphorylase: NCTC8068_01870.
* Xanthine => Xanthosine 5'-phosphate. Xanthosine 5'-phosphate + Diphosphate <=> Xanthine + 5-Phospho-alpha-D-ribose 1-diphosphate (R02142, EC 2.4.2.22, 2.4.2.8). Catalysed by hypoxanthine phosphoribosyltransferase: hpt; xanthine phosphoribosyltransferase: xpt.
* Xanthosine 5'-phosphate => Xanthosine. Xanthosine 5'-phosphate + H2O <=> Xanthosine + Orthophosphate (R02719, EC 3.1.3.5). Catalysed by 5'-nucleotidase: NCTC8068_01820; 5'/3'-nucleotidase: surE.
* Xanthosine <=> Xanthine. Xanthosine + Orthophosphate <=> Xanthine + alpha-D-Ribose 1-phosphate (R02297, EC 2.4.2.1). Catalysed by purine/pyrimidine-nucleoside phosphorylase: NCTC8068_01870.
* ATP => AMP. ATP + H2O <=> AMP + Diphosphate (R00087, EC 3.6.1.9). Catalysed by nucleoside triphosphate diphosphatase: mazG.
* ATP => dATP. ATP + Formate <=> dATP + CO2 + H2O (R11634, EC 1.1.98.6). Catalysed by ribonucleoside-triphosphate reductase (formate): nrdD (NCTC8068_02534).
* GTP => GMP. GTP + H2O <=> GMP + Diphosphate (R00426, EC 3.6.1.9). Catalysed by nucleoside triphosphate diphosphatase: mazG.
* GTP => dGTP. GTP + Formate <=> dGTP + CO2 + H2O (R11633, EC 1.1.98.6). Catalysed by ribonucleoside-triphosphate reductase (formate): nrdD.
* UTP => UMP. UTP + H2O <=> UMP + Diphosphate (R00662, EC 3.6.1.9, 3.6.1.-). Catalysed by nucleoside triphosphate diphosphatase: mazG; nucleoside triphosphate pyrophosphatase: maf_2; UTP pyrophosphatase: NCTC8068_04992.
* UTP => dUTP. UTP + Formate <=> dUTP + CO2 + H2O (R11635, EC 1.1.98.6). Catalysed by ribonucleoside-triphosphate reductase (formate): nrdD.
* CTP => CMP. CTP + H2O <=> CMP + Diphosphate (R00515, EC 3.6.1.9, 3.6.1.-). Catalysed by nucleoside triphosphate diphosphatase: mazG; nucleoside triphosphate pyrophosphatase: maf_2.
* CTP => dCTP. CTP + Formate <=> dCTP + CO2 + H2O (R11636, EC 1.1.98.6). Catalysed by ribonucleoside-triphosphate reductase (formate): nrdD.
* XTP => Xanthosine 5'-phosphate. XTP + H2O <=> Xanthosine 5'-phosphate + Diphosphate (R02720, EC 3.6.1.66). Catalysed by XTP/dITP diphosphohydrolase: rdgB (NCTC8068_05067).
* dIDP <=> dITP. ATP + dIDP <=> ADP + dITP (R03530, EC 2.7.4.6). Catalysed by nucleoside-diphosphate kinase: ndk.
* dITP => 2'-Deoxyinosine 5'-phosphate. dITP + H2O <=> 2'-Deoxyinosine 5'-phosphate + Diphosphate (R03531, EC 3.6.1.66). Catalysed by XTP/dITP diphosphohydrolase: rdgB.
* 2'-Deoxyinosine 5'-phosphate => Deoxyinosine. 2'-Deoxyinosine 5'-phosphate + H2O <=> Deoxyinosine + Orthophosphate (R12958, EC 3.1.3.5). Catalysed by 5'-nucleotidase: NCTC8068_01820; 5'/3'-nucleotidase: surE.
* IDP <=> ITP. ATP + IDP <=> ADP + ITP (R00722, EC 2.7.4.6). Catalysed by nucleoside-diphosphate kinase: ndk.
* dAMP <=> dADP. ATP + dAMP <=> ADP + dADP (R01547, EC 2.7.4.3). Catalysed by adenylate kinase: adk.
* dAMP => Deoxyadenosine. dAMP + H2O <=> Deoxyadenosine + Orthophosphate (R02088, EC 3.1.3.5). Catalysed by 5'-nucleotidase: NCTC8068_01820; 5'/3'-nucleotidase: surE.

Modules complete in this genome:
* Adenine ribonucleotide biosynthesis, IMP => ADP,ATP (M00049)
* Guanine ribonucleotide biosynthesis, IMP => GDP,GTP (M00050)
* Pyrimidine ribonucleotide biosynthesis, UMP => UDP/UTP,CDP/CTP (M00052)
* Deoxyribonucleotide biosynthesis, ADP/GDP/CDP/UDP => dATP/dGTP/dCTP/dUTP (M00053)
* Pyrimidine deoxyribonucleotide biosynthesis, UDP => dTTP (M00938)
* Guanine ribonucleotide degradation, GMP => Urate (M00959)
* Adenine ribonucleotide degradation, AMP => Urate (M00958)
